L-glutamine degradation I in an organism or community that the file does not name
Subsystem of output (mishakula-group/BioEMMA_article), a genome-scale metabolic model of an organism or community that the file does not name. It holds 4 reactions and 4 genes.

1. L-Glutamine amidohydrolase, EC 3.5.1.38, 3.5.1.1
   H2O + L-Glutamine → NH3 + L-Glutamate  (cytosol)
   Genes: BJKHBEAE_04026 or BJKHBEAE_00221
   KEGG R00256; MetaNetX MNXR100030

2. L-Asparagine amidohydrolase, EC 3.5.1.38, 3.5.1.1
   H2O + L-Asparagine → NH3 + L-Aspartate  (cytosol)
   Genes: BJKHBEAE_04026 or BJKHBEAE_00221
   KEGG R00485; MetaNetX MNXR96056

3. L-Aspartate ammonia-lyase, EC 4.3.1.1
   L-Aspartate → NH3 + Fumarate  (cytosol)
   Genes: BJKHBEAE_04026 or BJKHBEAE_00221 or BJKHBEAE_00382 or BJKHBEAE_01828
   KEGG R00490; MetaNetX MNXR96099

4. D-Glutamine amidohydrolase, EC 3.5.1.38, 3.5.1.1
   H2O + D-Glutamine → NH3 + D-Glutamate  (cytosol)
   Genes: BJKHBEAE_04026 or BJKHBEAE_00221
   KEGG R01579; MetaNetX MNXR107063

Genes: BJKHBEAE_04026, BJKHBEAE_00221, BJKHBEAE_00382, BJKHBEAE_01828